Nucleotide salvage pathway in Clostridioides difficile CD196
Subsystem of Clostridium difficile CD196 (MrKort/sbml-glpk_converter), a genome-scale metabolic model of Clostridioides difficile CD196. It holds 4 reactions and 5 genes.

- Adenine + 5-Phospho-alpha-D-ribose 1-diphosphate => AMP + Diphosphate in the cytosol. adenine phosphoribosyltransferase (EC 2.4.2.7), encoded by 645462.11.peg.2744.
- 5-Phospho-alpha-D-ribose 1-diphosphate + Guanine => Diphosphate + GMP in the cytosol. guanine phosphoribosyltransferase (EC 2.4.2.8), encoded by 645462.11.peg.2688 or 645462.11.peg.3241.
- Hypoxanthine + 5-Phospho-alpha-D-ribose 1-diphosphate => Diphosphate + IMP in the cytosol. hypoxanthine phosphoribosyltransferase (Hypoxanthine) (EC 2.4.2.8), encoded by 645462.11.peg.2688 or 645462.11.peg.3241.
- 5-Phospho-alpha-D-ribose 1-diphosphate + uracil => Diphosphate + UMP in the cytosol. uracil phosphoribosyltransferase (EC 2.4.2.9), encoded by (645462.11.peg.2590 or 645462.11.peg.3482) and 645462.11.peg.2590.